A KEGG organism pathway
Organism: Eikenella exigua (Prokaryotes > Bacteria > Betaproteobacteria > Eikenella)
The steps and any description are KEGG's general ones. This genome's genes are matched to them by orthology.

## Reaction sequence 1
1. Phosphoenolpyruvate + D-Erythrose 4-phosphate => 2-Dehydro-3-deoxy-D-arabino-heptonate 7-phosphate. Phosphoenolpyruvate + D-Erythrose 4-phosphate + H2O <=> 2-Dehydro-3-deoxy-D-arabino-heptonate 7-phosphate + Orthophosphate (R01826, EC 2.5.1.54). Catalysed by 3-deoxy-7-phosphoheptulonate synthase: aroG (EZJ17_04825).
2. 2-Dehydro-3-deoxy-D-arabino-heptonate 7-phosphate => 3-Dehydroquinate. 2-Dehydro-3-deoxy-D-arabino-heptonate 7-phosphate <=> 3-Dehydroquinate + Orthophosphate (R03083, EC 4.2.3.4). Catalysed by 3-dehydroquinate synthase: aroB (EZJ17_05950), EZJ17_07515.
3. 3-Dehydroquinate => 3-Dehydroshikimate. 3-Dehydroquinate <=> 3-Dehydroshikimate + H2O (R03084, EC 4.2.1.10). Catalysed by 3-dehydroquinate dehydratase II: aroQ (EZJ17_09470).
4. 3-Dehydroshikimate => Shikimate. Shikimate + NADP+ <=> 3-Dehydroshikimate + NADPH + H+ (R02413, EC 1.1.1.25). Catalysed by shikimate dehydrogenase: aroE (EZJ17_05785).
5. Shikimate => Shikimate 3-phosphate. ATP + Shikimate <=> ADP + Shikimate 3-phosphate (R02412, EC 2.7.1.71). Catalysed by shikimate kinase: EZJ17_05955.
6. Shikimate 3-phosphate => 5-O-(1-Carboxyvinyl)-3-phosphoshikimate. Phosphoenolpyruvate + Shikimate 3-phosphate <=> Orthophosphate + 5-O-(1-Carboxyvinyl)-3-phosphoshikimate (R03460, EC 2.5.1.19). Catalysed by 3-phosphoshikimate 1-carboxyvinyltransferase: aroA (EZJ17_07715).
7. 5-O-(1-Carboxyvinyl)-3-phosphoshikimate => Chorismate. 5-O-(1-Carboxyvinyl)-3-phosphoshikimate <=> Chorismate + Orthophosphate (R01714, EC 4.2.3.5). Catalysed by chorismate synthase: aroC (EZJ17_02810).

## Reaction sequence 2
1. L-Aspartate => 4-Phospho-L-aspartate. ATP + L-Aspartate <=> ADP + 4-Phospho-L-aspartate (R00480, EC 2.7.2.4). Catalysed by aspartate kinase: EZJ17_03165.
2. 4-Phospho-L-aspartate => L-Aspartate 4-semialdehyde. L-Aspartate 4-semialdehyde + Orthophosphate + NADP+ <=> 4-Phospho-L-aspartate + NADPH + H+ (R02291, EC 1.2.1.11). Catalysed by aspartate-semialdehyde dehydrogenase: asd (EZJ17_03150).
3. L-Aspartate 4-semialdehyde => L-Homoserine. L-Homoserine + NAD+ <=> L-Aspartate 4-semialdehyde + NADH + H+ (R01773, EC 1.1.1.3). Catalysed by homoserine dehydrogenase: EZJ17_04480. Alternatively: L-Homoserine + NADP+ <=> L-Aspartate 4-semialdehyde + NADPH + H+ (R01775, EC 1.1.1.3). Catalysed by homoserine dehydrogenase: EZJ17_04480.
4. L-Homoserine => O-Phospho-L-homoserine. ATP + L-Homoserine <=> ADP + O-Phospho-L-homoserine (R01771, EC 2.7.1.39). Catalysed by homoserine kinase type II: thrB (EZJ17_08315).
5. O-Phospho-L-homoserine => L-Threonine. O-Phospho-L-homoserine + H2O <=> L-Threonine + Orthophosphate (R01466, EC 4.2.3.1). Catalysed by threonine synthase: EZJ17_05355.

## Reaction sequence 3
1. D-Fructose 6-phosphate + D-Glyceraldehyde 3-phosphate <=> D-Erythrose 4-phosphate + D-Xylulose 5-phosphate (R01067, EC 2.2.1.1). Catalysed by transketolase: tkt (EZJ17_03605).
2. D-Erythrose 4-phosphate + D-Fructose 6-phosphate <=> Sedoheptulose 7-phosphate + D-Glyceraldehyde 3-phosphate. Sedoheptulose 7-phosphate + D-Glyceraldehyde 3-phosphate <=> D-Erythrose 4-phosphate + D-Fructose 6-phosphate (R08575, EC 2.2.1.2). Catalysed by transaldolase: tal (EZJ17_03555).
3. Sedoheptulose 7-phosphate + D-Glyceraldehyde 3-phosphate <=> D-Ribose 5-phosphate + D-Xylulose 5-phosphate (R01641, EC 2.2.1.1). Catalysed by transketolase: tkt.
4. D-Xylulose 5-phosphate <=> D-Ribulose 5-phosphate. D-Ribulose 5-phosphate <=> D-Xylulose 5-phosphate (R01529, EC 5.1.3.1). Catalysed by ribulose-phosphate 3-epimerase: EZJ17_01625.
5. D-Ribulose 5-phosphate <=> D-Ribose 5-phosphate. D-Ribose 5-phosphate <=> D-Ribulose 5-phosphate (R01056, EC 5.3.1.6). Catalysed by ribose 5-phosphate isomerase A: rpiA (EZJ17_05030).

## Reaction sequence 4
1. Chorismate <=> Prephenate (R01715, EC 5.4.99.5). Catalysed by chorismate mutase / prephenate dehydratase: pheA (EZJ17_03395).
2. Prephenate => Phenylpyruvate. Prephenate <=> Phenylpyruvate + H2O + CO2 (R01373, EC 4.2.1.51). Catalysed by chorismate mutase / prephenate dehydratase: pheA.
3. Phenylpyruvate => L-Phenylalanine. L-Phenylalanine + 2-Oxoglutarate <=> Phenylpyruvate + L-Glutamate (R00694, EC 2.6.1.57). Catalysed by aromatic-amino-acid transaminase: EZJ17_02770.

## Reaction sequence 5
1. L-Serine => O-Acetyl-L-serine. L-Serine + Acetyl-CoA <=> O-Acetyl-L-serine + CoA (R00586, EC 2.3.1.30). Catalysed by serine O-acetyltransferase: cysE (EZJ17_03230).
2. O-Acetyl-L-serine + Hydrogen sulfide => L-Cysteine. O-Acetyl-L-serine + Hydrogen sulfide <=> L-Cysteine + Acetate (R00897, EC 2.5.1.47). Catalysed by cysteine synthase: cysK (EZJ17_03040).

## Reaction sequence 6 (genes listed for only part of it)
1. L-Aspartate => 4-Phospho-L-aspartate. Reaction R00480 (EZJ17_03165), as in step 1 of reaction sequence 2.
2. 4-Phospho-L-aspartate => L-Aspartate 4-semialdehyde. Reaction R02291 (asd), as in step 2 of reaction sequence 2.
3. L-Aspartate 4-semialdehyde => (2S,4S)-4-Hydroxy-2,3,4,5-tetrahydrodipicolinate. L-Aspartate 4-semialdehyde + Pyruvate <=> (2S,4S)-4-Hydroxy-2,3,4,5-tetrahydrodipicolinate + H2O (R10147, EC 4.3.3.7). Catalysed by 4-hydroxy-tetrahydrodipicolinate synthase: EZJ17_04680.
4. (2S,4S)-4-Hydroxy-2,3,4,5-tetrahydrodipicolinate => 2,3,4,5-Tetrahydrodipicolinate. 2,3,4,5-Tetrahydrodipicolinate + NAD+ + H2O <=> (2S,4S)-4-Hydroxy-2,3,4,5-tetrahydrodipicolinate + NADH + H+ (R04198, EC 1.17.1.8). Catalysed by 4-hydroxy-tetrahydrodipicolinate reductase: dapB (EZJ17_07585). Alternatively: 2,3,4,5-Tetrahydrodipicolinate + NADP+ + H2O <=> (2S,4S)-4-Hydroxy-2,3,4,5-tetrahydrodipicolinate + NADPH + H+ (R04199, EC 1.17.1.8). Catalysed by 4-hydroxy-tetrahydrodipicolinate reductase: dapB.
5. 2,3,4,5-Tetrahydrodipicolinate => N-Succinyl-2-L-amino-6-oxoheptanedioate. Succinyl-CoA + 2,3,4,5-Tetrahydrodipicolinate + H2O <=> CoA + N-Succinyl-2-L-amino-6-oxoheptanedioate (R04365, EC 2.3.1.117). Catalysed by 2,3,4,5-tetrahydropyridine-2,6-dicarboxylate N-succinyltransferase: dapD (EZJ17_07605).
6. N-Succinyl-2-L-amino-6-oxoheptanedioate => N-Succinyl-LL-2,6-diaminoheptanedioate. N-Succinyl-LL-2,6-diaminoheptanedioate + 2-Oxoglutarate <=> N-Succinyl-2-L-amino-6-oxoheptanedioate + L-Glutamate (R04475, EC 2.6.1.17). Catalysed by N-succinyldiaminopimelate aminotransferase: EZJ17_02740.
7. N-Succinyl-LL-2,6-diaminoheptanedioate => LL-2,6-Diaminoheptanedioate. N-Succinyl-LL-2,6-diaminoheptanedioate + H2O <=> Succinate + LL-2,6-Diaminoheptanedioate (R02734, EC 3.5.1.18). Catalysed by succinyl-diaminopimelate desuccinylase: dapE (EZJ17_07385).
8. LL-2,6-Diaminoheptanedioate <=> meso-2,6-Diaminoheptanedioate (R02735, EC 5.1.1.7). Catalysed by diaminopimelate epimerase: dapF (EZJ17_01870).
9. meso-2,6-Diaminoheptanedioate => L-Lysine. Reaction R00451. No gene is listed for this step.

## Reaction sequence 7 (genes listed for only part of it)
1. Glycerone phosphate <=> D-Glyceraldehyde 3-phosphate. D-Glyceraldehyde 3-phosphate <=> Glycerone phosphate (R01015, EC 5.3.1.1). Catalysed by triosephosphate isomerase (TIM): EZJ17_02140.
2. D-Glyceraldehyde 3-phosphate <=> 3-Phospho-D-glyceroyl phosphate. D-Glyceraldehyde 3-phosphate + Orthophosphate + NAD+ <=> 3-Phospho-D-glyceroyl phosphate + NADH + H+ (R01061, EC 1.2.1.12). Catalysed by glyceraldehyde 3-phosphate dehydrogenase (phosphorylating): gap (EZJ17_03155).
3. 3-Phospho-D-glyceroyl phosphate <=> 3-Phospho-D-glycerate. ATP + 3-Phospho-D-glycerate <=> ADP + 3-Phospho-D-glyceroyl phosphate (R01512, EC 2.7.2.3). Catalysed by phosphoglycerate kinase: EZJ17_09165.
4. 3-Phospho-D-glycerate <=> 2-Phospho-D-glycerate. 2-Phospho-D-glycerate <=> 3-Phospho-D-glycerate (R01518, EC 5.4.2.12). Catalysed by 2,3-bisphosphoglycerate-independent phosphoglycerate mutase: EZJ17_06090.
5. 2-Phospho-D-glycerate <=> Phosphoenolpyruvate. 2-Phospho-D-glycerate <=> Phosphoenolpyruvate + H2O (R00658, EC 4.2.1.11). Catalysed by enolase 1/2/3: EZJ17_01810.
6. Phosphoenolpyruvate => Pyruvate. Reaction R00200. No gene is listed for this step.

## Reaction sequence 8 (genes listed for only part of it)
1. L-Methionine => S-Adenosyl-L-methionine. Orthophosphate + Diphosphate + S-Adenosyl-L-methionine <=> ATP + L-Methionine + H2O (R00177, EC 2.5.1.6). Catalysed by S-adenosylmethionine synthetase: EZJ17_02405.
2. S-Adenosyl-L-methionine => S-Adenosyl-L-homocysteine. Reaction R10404. No gene is listed for this step.
3. S-Adenosyl-L-homocysteine => S-Ribosyl-L-homocysteine. S-Adenosyl-L-homocysteine + H2O <=> S-Ribosyl-L-homocysteine + Adenine (R00194, EC 3.2.2.9). Catalysed by adenosylhomocysteine nucleosidase: EZJ17_05285.
4. S-Ribosyl-L-homocysteine => L-Homocysteine. S-Ribosyl-L-homocysteine <=> (S)-4,5-Dihydroxypentane-2,3-dione + L-Homocysteine (R01291, EC 4.4.1.21). Catalysed by S-ribosylhomocysteine lyase: luxS (EZJ17_08180).
5. L-Homocysteine => L-Cystathionine. Reaction R10305. No gene is listed for this step.
6. L-Cystathionine => L-Cysteine. Reaction R01001. No gene is listed for this step.

## Reaction sequence 9 (genes listed for only part of it)
1. Carbamoyl phosphate + L-Ornithine => L-Citrulline. Reaction R01398. No gene is listed for this step.
2. L-Citrulline + L-Aspartate => N-(L-Arginino)succinate. ATP + L-Citrulline + L-Aspartate <=> AMP + Diphosphate + N-(L-Arginino)succinate (R01954, EC 6.3.4.5). Catalysed by argininosuccinate synthase: argG (EZJ17_02075).
3. N-(L-Arginino)succinate => L-Arginine + Fumarate. N-(L-Arginino)succinate <=> Fumarate + L-Arginine (R01086, EC 4.3.2.1). Catalysed by argininosuccinate lyase: argH (EZJ17_03250).

## Further reactions
- (S)-2-Acetolactate <=> 3-Hydroxy-3-methyl-2-oxobutanoic acid (R05071, EC 1.1.1.86). Catalysed by ketol-acid reductoisomerase: ilvC (EZJ17_00840).
- 3-Hydroxy-3-methyl-2-oxobutanoic acid => (R)-2,3-Dihydroxy-3-methylbutanoate. (R)-2,3-Dihydroxy-3-methylbutanoate + NADP+ <=> 3-Hydroxy-3-methyl-2-oxobutanoic acid + NADPH + H+ (R04440, EC 1.1.1.86). Catalysed by ketol-acid reductoisomerase: ilvC.
- (S)-2-Aceto-2-hydroxybutanoate <=> (R)-3-Hydroxy-3-methyl-2-oxopentanoate (R05069, EC 1.1.1.86). Catalysed by ketol-acid reductoisomerase: ilvC.
- (R)-3-Hydroxy-3-methyl-2-oxopentanoate => (R)-2,3-Dihydroxy-3-methylpentanoate. (R)-2,3-Dihydroxy-3-methylpentanoate + NADP+ <=> (R)-3-Hydroxy-3-methyl-2-oxopentanoate + NADPH + H+ (R05068, EC 1.1.1.86). Catalysed by ketol-acid reductoisomerase: ilvC.
- L-Cystathionine => L-Homocysteine. L-Cystathionine + H2O <=> L-Homocysteine + Ammonia + Pyruvate (R01286, EC 4.4.1.13). Catalysed by cysteine-S-conjugate beta-lyase: EZJ17_05070.
- L-Threonine => 2-Oxobutanoate. L-Threonine <=> 2-Oxobutanoate + Ammonia (R00996, EC 4.3.1.19). Catalysed by threonine dehydratase: ilvA (EZJ17_04265).
- Chorismate => Anthranilate. Chorismate + Ammonia <=> Anthranilate + Pyruvate + H2O (R00985, EC 4.1.3.27). Catalysed by anthranilate synthase component II: EZJ17_06240.
- Chorismate => Anthranilate. Chorismate + L-Glutamine <=> Anthranilate + Pyruvate + L-Glutamate (R00986, EC 4.1.3.27). Catalysed by anthranilate synthase component II: EZJ17_06240.
- D-Fructose 1,6-bisphosphate <=> D-Glyceraldehyde 3-phosphate. D-Fructose 1,6-bisphosphate <=> Glycerone phosphate + D-Glyceraldehyde 3-phosphate (R01068, EC 4.1.2.13). Catalysed by fructose-bisphosphate aldolase, class II: EZJ17_07465; fructose-bisphosphate aldolase, class I: EZJ17_09655.
- (S)-1-Pyrroline-5-carboxylate => L-Proline. L-Proline + NADP+ <=> (S)-1-Pyrroline-5-carboxylate + NADPH + H+ (R01251, EC 1.5.1.2). Catalysed by pyrroline-5-carboxylate reductase: EZJ17_02925.
- 3-Phosphonooxypyruvate <=> O-Phospho-L-serine. O-Phospho-L-serine + 2-Oxoglutarate <=> 3-Phosphonooxypyruvate + L-Glutamate (R04173, EC 2.6.1.52). Catalysed by phosphoserine aminotransferase: serC (EZJ17_05900).
- 3-(4-Hydroxyphenyl)pyruvate => L-Tyrosine. L-Tyrosine + 2-Oxoglutarate <=> 3-(4-Hydroxyphenyl)pyruvate + L-Glutamate (R00734, EC 2.6.1.57). Catalysed by aromatic-amino-acid transaminase: EZJ17_02770.
- Prephenate => L-Arogenate. Oxaloacetate + L-Arogenate <=> L-Aspartate + Prephenate (R01731, EC 2.6.1.57). Catalysed by aromatic-amino-acid transaminase: EZJ17_02770.
- L-Arogenate => L-Phenylalanine. L-Arogenate <=> L-Phenylalanine + H2O + CO2 (R00691, EC 4.2.1.51). Catalysed by chorismate mutase / prephenate dehydratase: pheA.
- D-Ribose 5-phosphate => 5-Phospho-alpha-D-ribose 1-diphosphate. ATP + D-Ribose 5-phosphate <=> AMP + 5-Phospho-alpha-D-ribose 1-diphosphate (R01049, EC 2.7.6.1). Catalysed by ribose-phosphate pyrophosphokinase: EZJ17_08565.
- L-Histidinol phosphate => L-Histidinol. L-Histidinol phosphate + H2O <=> L-Histidinol + Orthophosphate (R03013, EC 3.1.3.15). Catalysed by histidinol-phosphatase: EZJ17_05055.
- L-Glutamate => L-Glutamine. ATP + L-Glutamate + Ammonia <=> ADP + Orthophosphate + L-Glutamine (R00253, EC 6.3.1.2). Catalysed by glutamine synthetase: glnA (EZJ17_04155).
- Glycine <=> L-Serine. 5,10-Methylenetetrahydrofolate + Glycine + H2O <=> Tetrahydrofolate + L-Serine (R00945, EC 2.1.2.1). Catalysed by glycine hydroxymethyltransferase: EZJ17_04245.
- L-Serine => Pyruvate. L-Serine <=> Pyruvate + Ammonia (R00220, EC 4.3.1.17, 4.3.1.19). Catalysed by L-serine dehydratase: EZJ17_08225; threonine dehydratase: ilvA.
- (S)-1-Pyrroline-5-carboxylate => L-Proline. L-Proline + NAD+ <=> (S)-1-Pyrroline-5-carboxylate + NADH + H+ (R01248, EC 1.5.1.2). Catalysed by pyrroline-5-carboxylate reductase: EZJ17_02925.
- O-Phospho-L-serine => L-Cysteine. O-Phospho-L-serine + Hydrogen sulfide <=> L-Cysteine + Orthophosphate (R07274, EC 2.5.1.47). Catalysed by cysteine synthase: cysK.

This pathway is Biosynthesis of amino acids - Eikenella exigua.
KEGG pathway eex01230
Class: Pathway map

This map presents a modular architecture of the biosynthesis pathways of twenty amino acids, which may be viewed as consisting of the core part and its extensions. The core part is the KEGG module for conversion of three-carbon compounds from glyceraldehyde-3P to pyruvate, together with the pathways around serine and glycine. This KEGG module is the most conserved one in the KEGG MODULE database and is found in almost all the completely sequenced genomes. The extensions are the pathways containing the reaction modules RM001, RM033, RM032, and RM002 for biosynthesis of branched-chain amino acids (left) and basic amino acids (bottom), and the pathways for biosynthesis of histidine and aromatic amino acids (top right). It is interesting to note that the so-called essential amino acids that cannot be synthesized in human and other organisms generally appear in these extensions. Furthermore, the bottom extension of basic amino acids appears to be most divergent containing multiple pathways for lysine biosynthesis and multiple gene sets for arginine biosynthesis.

## Modules complete in this genome
- Cysteine biosynthesis, serine => cysteine (M00021)
- Shikimate pathway, phosphoenolpyruvate + erythrose-4P => chorismate (M00022)
- Phenylalanine biosynthesis, chorismate => phenylpyruvate => phenylalanine (M00024)
- PRPP biosynthesis, ribose-5P => PRPP (M00005)
- Pentose phosphate pathway, non-oxidative phase, fructose-6P => ribose-5P (M00007)
- Threonine biosynthesis, aspartate => homoserine => threonine (M00018)
